Cell Envelope Biosynthesis in Achromobacter xylosoxidans
Subsystem of Achromobacter xylosoxidans GCA_001051055.1 (cristalzucsd/Achromobacter_xylosoxidans), a genome-scale metabolic model of Achromobacter xylosoxidans. It holds 114 reactions and 66 genes.
The model file names no subsystems; reactions are grouped by the subsystem or pathway that their identifiers have in BiGG, VMH, KEGG or MetaCyc, so a group may be only a fragment of its pathway.

1. Phosphoglucosamine mutase, EC 5.4.2.10
   D-Glucosamine 1-phosphate ⇌ D-Glucosamine 6-phosphate  (cytoplasm)
   Genes: G_AKP91492__46__1 [AKP91492.1]
   Rhea 23427, 23425; KEGG R02060; MetaNetX MNXR102526

2. UTP-glucose-1-phosphate uridylyltransferase (irreversible), EC 2.7.7.9, 2.7.7.64
   H+ + UTP + D-Glucose 1-phosphate → Diphosphate + UDPglucose  (cytoplasm)
   Genes: G_AKP88539__46__1 [AKP88539.1] or G_AKP90547__46__1 [AKP90547.1]
   Rhea 19889, 19892; KEGG R00289; MetaNetX MNXR143121

3. UDPglucose 6-dehydrogenase, EC 1.1.1.22
   2 NAD+ + UDPglucose + H2O → 3 H+ + 2 NADH + UDP-D-glucuronate  (cytoplasm)
   Genes: G_AKP87786__46__1 [AKP87786.1] or G_AKP90349__46__1 [AKP90349.1]
   Rhea 23598, 23599; KEGG R00286; MetaNetX MNXR141783

4. Undecaprenyl-phosphate glucose phosphotransferase
   UDPglucose + Undecaprenyl phosphate ⇌ Undecaprenol-diphosphate-glucose + UMP  (cytoplasm)
   Genes: G_AKP89668__46__1 [AKP89668.1]

5. Glucosamine-1-phosphate N-acetyltransferase, EC 2.3.1.4, 2.3.1.157
   D-Glucosamine 1-phosphate + Acetyl-CoA → H+ + N-Acetyl-D-glucosamine 1-phosphate + CoA  (cytoplasm)
   Genes: G_AKP87784__46__1 [AKP87784.1]
   MetaNetX MNXR99841

6. UDP-N-acetylglucosamine diphosphorylase, EC 2.7.7.23
   H+ + N-Acetyl-D-glucosamine 1-phosphate + UTP → Diphosphate + UDP-N-acetyl-D-glucosamine  (cytoplasm)
   Genes: G_AKP87784__46__1 [AKP87784.1]
   MetaNetX MNXR105033

7. UDP-N-acetylglucosamine 1-carboxyvinyltransferase, EC 2.5.1.7
   Phosphoenolpyruvate + UDP-N-acetyl-D-glucosamine → Phosphate + UDP-N-acetyl-3-O-(1-carboxyvinyl)-D-glucosamine  (cytoplasm)
   Genes: G_AKP90040__46__1 [AKP90040.1] or G_AKP87738__46__1 [AKP87738.1]
   Rhea 18681, 18682; KEGG R00660; MetaNetX MNXR105032

8. UDP-N-acetylenolpyruvoylglucosamine reductase, EC 1.3.1.98
   H+ + UDP-N-acetyl-3-O-(1-carboxyvinyl)-D-glucosamine + NADPH → UDP-N-acetylmuramate + NADP+  (cytoplasm)
   Genes: G_AKP88572__46__1 [AKP88572.1]
   Rhea 12251, 12250; KEGG R03192; MetaNetX MNXR141027

9. UDP-N-acetylmuramoyl-L-alanine synthetase, EC 6.3.2.8
   UDP-N-acetylmuramate + ATP + L-Alanine → H+ + ADP + Phosphate + UDP-N-acetylmuramoyl-L-alanine  (cytoplasm)
   Genes: G_AKP88339__46__1 [AKP88339.1]
   Rhea 23372, 23374; KEGG R03193; MetaNetX MNXR141024

10. UDP-N-acetylmuramoyl-L-alanyl-D-glutamate synthetase, EC 6.3.2.9
   ATP + UDP-N-acetylmuramoyl-L-alanine + D-Glutamate → H+ + ADP + Phosphate + UDP-N-acetylmuramoyl-L-alanyl-D-glutamate  (cytoplasm)
   Genes: G_AKP88336__46__1 [AKP88336.1]
   Rhea 16430, 16429; KEGG R02783; MetaNetX MNXR105038

11. UDP-N-acetylmuramoyl-L-alanyl-D-glutamyl-meso-2,6-diaminopimelate synthetase, EC 6.3.2.13
   ATP + Meso-2,6-Diaminoheptanedioate + UDP-N-acetylmuramoyl-L-alanyl-D-glutamate → H+ + ADP + Phosphate + UDP-N-acetylmuramoyl-L-alanyl-D-gamma-glutamyl-meso-2,6-diaminopimelate  (cytoplasm)
   Genes: G_AKP88334__46__1 [AKP88334.1]
   MetaNetX MNXR105013

12. UDP-N-acetylmuramoyl-L-alanyl-D-glutamyl-meso-2,6-diaminopimeloyl-D-alanyl-D-alanine synthetase, EC 6.3.2.10
   ATP + UDP-N-acetylmuramoyl-L-alanyl-D-gamma-glutamyl-meso-2,6-diaminopimelate + D-Alanyl-D-alanine → H+ + ADP + Phosphate + UDP-N-acetylmuramoyl-L-alanyl-D-glutamyl-meso-2,6-diaminopimeloyl-D-alanyl-D-alanine  (cytoplasm)
   Genes: G_AKP88334__46__1 [AKP88334.1]
   MetaNetX MNXR105094

13. Phospho-N-acetylmuramoyl-pentapeptide-transferase (meso-2,6-diaminopimelate), EC 2.7.8.13
   UDP-N-acetylmuramoyl-L-alanyl-D-glutamyl-meso-2,6-diaminopimeloyl-D-alanyl-D-alanine + Undecaprenyl phosphate → UMP + Undecaprenyl-diphospho-N-acetylmuramoyl-L-alanyl-D-glutamyl-meso-2,6-diaminopimeloyl-D-alanyl-D-alanine  (cytoplasm)
   Genes: G_AKP88335__46__1 [AKP88335.1]
   MetaNetX MNXR102373

14. UDP-N-acetylglucosamine-N-acetylmuramyl-(pentapeptide)pyrophosphoryl-undecaprenol N-acetylglucosamine transferase, EC 2.4.1.227
   Undecaprenyl-diphospho-N-acetylmuramoyl-L-alanyl-D-glutamyl-meso-2,6-diaminopimeloyl-D-alanyl-D-alanine + UDP-N-acetyl-D-glucosamine → H+ + Undecaprenyl-diphospho-N-acetylmuramoyl-(N-acetylglucosamine)-L-ala-D-glu-meso-2,6-diaminopimeloyl-D-ala-D-ala + UDP  (cytoplasm)
   Genes: G_AKP88338__46__1 [AKP88338.1]
   Rhea 31228, 31227; KEGG R05032, R06174; MetaNetX MNXR139325

15. UDP-N-acetylglucosamine 2-epimerase, EC 5.1.3.14
   UDP-N-acetyl-D-glucosamine ⇌ UDP-N-acetyl-D-mannosamine  (cytoplasm)
   Genes: G_AKP88977__46__1 [AKP88977.1]
   Rhea 17214, 17215; KEGG R00420; MetaNetX MNXR141025

16. UDP-N-acetyl-D-mannosamine oxidoreductase, EC 1.1.1.336
   2 NAD+ + UDP-N-acetyl-D-mannosamine + H2O → 3 H+ + UDP-N-acetyl-D-mannosaminouronate + 2 NADH  (cytoplasm)
   Genes: G_AKP92064__46__1 [AKP92064.1]
   Rhea 25782, 25780; KEGG R03317; MetaNetX MNXR141283

17. UDP-N-acetylglucosamine:undecaprenylphosphate N-acetylglucosamine -1-phosphate transferase
   UDP-N-acetyl-D-glucosamine + Undecaprenyl phosphate → UMP + Undecaprenyl diphospho N-acetyl-glucosamine  (cytoplasm)
   Genes: G_AKP92065__46__1 [AKP92065.1]
   MetaNetX MNXR95251

18. Glutamine-fructose-6-phosphate transaminase, EC 2.6.1.16
   L-Glutamine + D-Fructose 6-phosphate → L-Glutamate + D-Glucosamine 6-phosphate  (cytoplasm)
   Genes: G_AKP87789__46__1 [AKP87789.1]
   MetaNetX MNXR100107

19. Glutamate racemase, EC 5.1.1.3
   D-Glutamate ⇌ L-Glutamate  (cytoplasm)
   Genes: G_AKP91700__46__1 [AKP91700.1]
   Rhea 12813, 12814; KEGG R00260; MetaNetX MNXR100288

20. Mannose-1-phosphate guanylyltransferase (GDP), EC 2.7.7.22
   H+ + D-Mannose 1-phosphate + GDP → Phosphate + GDP-D-mannose  (cytoplasm)
   Genes: G_AKP89666__46__1 [AKP89666.1]
   Rhea 12906, 12908; KEGG R00883; MetaNetX MNXR101376

21. GDP-D-mannose dehydratase, EC 4.2.1.47
   GDP-D-mannose → H2O + GDP-4-dehydro-6-deoxy-D-mannose  (cytoplasm)
   Genes: G_AKP89664__46__1 [AKP89664.1]
   Rhea 23823, 23822; KEGG R00888; MetaNetX MNXR100377

22. GDP-4-dehydro-6-deoxy-D-mannose epimerase, EC 5
   GDP-4-dehydro-6-deoxy-D-mannose → GDP-4-oxo-L-fucose  (cytoplasm)
   Genes: G_AKP89663__46__1 [AKP89663.1]
   MetaNetX MNXR100087

23. GDP-4-oxo-L-fucose reductase, EC 1.1.1.271
   H+ + GDP-4-oxo-L-fucose + NADPH → NADP+ + GDP-L-fucose  (cytoplasm)
   Genes: G_AKP89663__46__1 [AKP89663.1]
   MetaNetX MNXR100393

24. GDP-mannose mannosyl hydrolase
   GDP-D-mannose + H2O → H+ + GDP + D-Mannose  (cytoplasm)
   Genes: G_AKP89667__46__1 [AKP89667.1]
   Rhea 28102, 28104; MetaNetX MNXR100091

25. Myo-inositol 1-phosphatase, EC 3.1.3.25
   1D-myo-Inositol 1-phosphate + H2O → Phosphate + Myo-Inositol  (cytoplasm)
   Genes: G_AKP88363__46__1 [AKP88363.1] or G_AKP89600__46__1 [AKP89600.1]
   Rhea 27670, 27671; KEGG R01185; MetaNetX MNXR101570

26. Fatty-acid-CoA ligase (hexadecanoate transport via vectoral Co-A coupling)
   Hexadecanoate (n-C16:0) [periplasm] + H+ [periplasm] + ATP [cytoplasm] + CoA [cytoplasm] → H+ [cytoplasm] + Diphosphate [cytoplasm] + Palmitoyl-CoA (n-C16:0CoA) [cytoplasm] + AMP [cytoplasm]
   Genes: G_AKP88362__46__1 [AKP88362.1] or G_AKP88427__46__1 [AKP88427.1] or G_AKP88490__46__1 [AKP88490.1] or G_AKP91072__46__1 [AKP91072.1] or G_AKP91058__46__1 [AKP91058.1] or G_AKP90657__46__1 [AKP90657.1] or G_AKP90518__46__1 [AKP90518.1] or G_AKP89945__46__1 [AKP89945.1] or G_AKP89716__46__1 [AKP89716.1] or G_AKP89643__46__1 [AKP89643.1] or G_AKP89390__46__1 [AKP89390.1] or G_AKP89390__46__1 [AKP89390.1] or G_AKP91535__46__1 [AKP91535.1] or G_AKP92361__46__1 [AKP92361.1] or G_AKP92512__46__1 [AKP92512.1]
   Rhea 51716, 51719; MetaNetX MNXR99155

27. Fatty-acid-CoA thioesterase (hexadecanoate), EC 3.1.2.22, 3.1.2.2
   Palmitoyl-CoA (n-C16:0CoA) + H2O → H+ + Hexadecanoate (n-C16:0) + CoA  (cytoplasm)
   Genes: G_AKP87869__46__1 [AKP87869.1]
   Rhea 16648, 16645; KEGG R01274; MetaNetX MNXR99131

28. Acyl-[acyl-carrier-protein] synthetase  (n-C16:0), EC 6.2.1.20
   ATP + Hexadecanoate (n-C16:0) + Acyl carrier protein → Diphosphate + AMP + Palmitoyl-ACP (n-C16:0ACP)  (cytoplasm)
   Genes: G_AKP88834__46__1 [AKP88834.1]
   MetaNetX MNXR95142

29. 3-oxoacyl-[acyl-carrier-protein] synthase (n-C18:0), EC 2.3.1.41
   H+ + Malonyl-[acyl-carrier protein] + Palmitoyl-ACP (n-C16:0ACP) → 3-Oxooctadecanoyl-[acyl-carrier protein] + CO2 + Acyl carrier protein  (cytoplasm)
   Genes: G_AKP91212__46__1 [AKP91212.1] or G_AKP91209__46__1 [AKP91209.1] or G_AKP92633__46__1 [AKP92633.1]
   MetaNetX MNXR94961

30. 3-oxoacyl-[acyl-carrier-protein] reductase (n-C18:0), EC 1.1.1.100
   H+ + NADPH + 3-Oxooctadecanoyl-[acyl-carrier protein] ⇌ (R)-3-Hydroxyoctadecanoyl-[acyl-carrier protein] + NADP+  (cytoplasm)
   Genes: G_AKP88833__46__1 [AKP88833.1] or G_AKP91211__46__1 [AKP91211.1]
   MetaNetX MNXR94948

31. 3-hydroxyacyl-[acyl-carrier-protein] dehydratase (n-C18:0), EC 4.2.1.61, 4.2.1.-, 2.3.1.-
   (R)-3-Hydroxyoctadecanoyl-[acyl-carrier protein] → Trans-octadec-2-enoyl-[acyl-carrier protein] + H2O  (cytoplasm)
   Genes: G_AKP90862__46__1 [AKP90862.1]
   KEGG R07764; MetaNetX MNXR94883

32. Enoyl-[acyl-carrier-protein] reductase (NADH) (n-C18:0), EC 1.3.1.9
   H+ + Trans-octadec-2-enoyl-[acyl-carrier protein] + NADH → NAD+ + Octadecanoyl-ACP (n-C18:0ACP)  (cytoplasm)
   Genes: G_AKP88252__46__1 [AKP88252.1] or G_AKP90279__46__1 [AKP90279.1] or G_AKP91627__46__1 [AKP91627.1]
   MetaNetX MNXR97859

33. Enoyl-[acyl-carrier-protein] reductase (NADPH) (n-C18:0), EC 1.3.1.10
   H+ + Trans-octadec-2-enoyl-[acyl-carrier protein] + NADPH → NADP+ + Octadecanoyl-ACP (n-C18:0ACP)  (cytoplasm)
   Genes: G_AKP89360__46__1 [AKP89360.1] or G_AKP91628__46__1 [AKP91628.1]
   MetaNetX MNXR97860

34. Acyl-[acyl-carrier-protein] synthetase (n-C14:0), EC 6.2.1.20
   ATP + Tetradecanoate (n-C14:0) + Acyl carrier protein → Diphosphate + AMP + Myristoyl-ACP (n-C14:0ACP)  (cytoplasm)
   Genes: G_AKP88834__46__1 [AKP88834.1]
   MetaNetX MNXR95138

35. 3-oxoacyl-[acyl-carrier-protein] synthase (n-C16:0), EC 2.3.1.86
   H+ + Malonyl-[acyl-carrier protein] + Myristoyl-ACP (n-C14:0ACP) → 3-Oxohexadecanoyl-[acyl-carrier protein] + CO2 + Acyl carrier protein  (cytoplasm)
   Genes: G_AKP88835__46__1 [AKP88835.1]
   MetaNetX MNXR94959

36. 3-oxoacyl-[acyl-carrier-protein] reductase (n-C16:0), EC 2.3.1.86, 2.3.1.-, 2.3.1.85, 1.1.1.100
   H+ + NADPH + 3-Oxohexadecanoyl-[acyl-carrier protein] ⇌ NADP+ + R-3-hydroxypalmitoyl-[acyl-carrier protein]  (cytoplasm)
   Genes: G_AKP88833__46__1 [AKP88833.1]
   KEGG R04543; MetaNetX MNXR94946

37. 3-hydroxyacyl-[acyl-carrier-protein] dehydratase (n-C16:0), EC 2.3.1.85, 2.3.1.86, 4.2.1.61, 4.2.1.59, 2.3.1.-
   R-3-hydroxypalmitoyl-[acyl-carrier protein] → Trans-Hexadec-2-enoyl-[acyl-carrier protein] + H2O  (cytoplasm)
   Genes: G_AKP91210__46__1 [AKP91210.1] or G_AKP90862__46__1 [AKP90862.1]
   KEGG R04544; MetaNetX MNXR94881

38. Enoyl-[acyl-carrier-protein] reductase (NADPH) (n-C16:0), EC 1.3.1.10
   H+ + Trans-Hexadec-2-enoyl-[acyl-carrier protein] + NADPH → NADP+ + Palmitoyl-ACP (n-C16:0ACP)  (cytoplasm)
   Genes: G_AKP91627__46__1 [AKP91627.1]
   MetaNetX MNXR97856

39. Enoyl-[acyl-carrier-protein] reductase (NADH) (n-C16:0), EC 1.3.1.9
   H+ + Trans-Hexadec-2-enoyl-[acyl-carrier protein] + NADH → NAD+ + Palmitoyl-ACP (n-C16:0ACP)  (cytoplasm)
   Genes: G_AKP88252__46__1 [AKP88252.1] or G_AKP90279__46__1 [AKP90279.1] or G_AKP91627__46__1 [AKP91627.1]
   MetaNetX MNXR97855

40. Acyl-[acyl-carrier-protein] synthetase  (n-C14:1), EC 6.2.1.20
   ATP + Tetradecenoate (n-C14:1) + Acyl carrier protein → Cis-tetradec-7-enoyl-[acyl-carrier protein] (n-C14:1) + Diphosphate + AMP  (cytoplasm)
   Genes: G_AKP88834__46__1 [AKP88834.1]
   MetaNetX MNXR95141

41. 3-oxoacyl-[acyl-carrier-protein] synthase (n-C16:1), EC 2.3.1.41
   H+ + Cis-tetradec-7-enoyl-[acyl-carrier protein] (n-C14:1) + Malonyl-[acyl-carrier protein] → 3-oxo-cis-palm-9-eoyl-[acyl-carrier protein] + CO2 + Acyl carrier protein  (cytoplasm)
   Genes: G_AKP91212__46__1 [AKP91212.1] or G_AKP91209__46__1 [AKP91209.1] or G_AKP92633__46__1 [AKP92633.1]
   MetaNetX MNXR94960

42. 3-oxoacyl-[acyl-carrier-protein] reductase (n-C16:1), EC 1.1.1.100
   H+ + 3-oxo-cis-palm-9-eoyl-[acyl-carrier protein] + NADPH → (R)-3-hydroxy-cis-palm-9-eoyl-[acyl-carrier protein] + NADP+  (cytoplasm)
   Genes: G_AKP88833__46__1 [AKP88833.1] or G_AKP91211__46__1 [AKP91211.1]
   MetaNetX MNXR94947

43. 3-hydroxyacyl-[acyl-carrier-protein] dehydratase (n-C16:1), EC 4.2.1.61
   (R)-3-hydroxy-cis-palm-9-eoyl-[acyl-carrier protein] → Trans-3-cis-9-palmitoleoyl-[acyl-carrier protein] + H2O  (cytoplasm)
   Genes: G_AKP90862__46__1 [AKP90862.1]
   MetaNetX MNXR94882

44. Enoyl-[acyl-carrier-protein] reductase (NADH) (n-C16:1), EC 1.3.1.9
   H+ + Trans-3-cis-9-palmitoleoyl-[acyl-carrier protein] + NADH → NAD+ + Cis-hexadec-9-enoyl-[acyl-carrier protein] (n-C16:1)  (cytoplasm)
   Genes: G_AKP88252__46__1 [AKP88252.1] or G_AKP90279__46__1 [AKP90279.1] or G_AKP91627__46__1 [AKP91627.1]
   MetaNetX MNXR97857

45. 3-oxoacyl-[acyl-carrier-protein] synthase (n-C18:1), EC 2.3.1.179
   H+ + Cis-hexadec-9-enoyl-[acyl-carrier protein] (n-C16:1) + Malonyl-[acyl-carrier protein] → 3-oxo-cis-vacc-11-enoyl-[acyl-carrier protein] + CO2 + Acyl carrier protein  (cytoplasm)
   Genes: G_AKP88835__46__1 [AKP88835.1]
   MetaNetX MNXR94962

46. 3-oxoacyl-[acyl-carrier-protein] reductase (n-C18:1), EC 1.1.1.100
   H+ + 3-oxo-cis-vacc-11-enoyl-[acyl-carrier protein] + NADPH → NADP+ + (R)-3-hydroxy-cis-vacc-11-enoyl-[acyl-carrier protein]  (cytoplasm)
   Genes: G_AKP88833__46__1 [AKP88833.1] or G_AKP91211__46__1 [AKP91211.1]
   MetaNetX MNXR94949

47. 3-hydroxyacyl-[acyl-carrier-protein] dehydratase (n-C18:1), EC 4.2.1.61
   (R)-3-hydroxy-cis-vacc-11-enoyl-[acyl-carrier protein] → Trans-3-cis-11-vacceoyl-[acyl-carrier protein] + H2O  (cytoplasm)
   Genes: G_AKP90862__46__1 [AKP90862.1]
   MetaNetX MNXR94884

48. Enoyl-[acyl-carrier-protein] reductase (NADH) (n-C18:1), EC 1.3.1.9
   H+ + Trans-3-cis-11-vacceoyl-[acyl-carrier protein] + NADH → NAD+ + Cis-octadec-11-enoyl-[acyl-carrier protein] (n-C18:1)  (cytoplasm)
   Genes: G_AKP88252__46__1 [AKP88252.1] or G_AKP90279__46__1 [AKP90279.1] or G_AKP91627__46__1 [AKP91627.1]
   MetaNetX MNXR97861

49. Enoyl-[acyl-carrier-protein] reductase (NADPH) (n-C18:1), EC 1.3.1.10
   H+ + Trans-3-cis-11-vacceoyl-[acyl-carrier protein] + NADPH → NADP+ + Cis-octadec-11-enoyl-[acyl-carrier protein] (n-C18:1)  (cytoplasm)
   Genes: G_AKP91627__46__1 [AKP91627.1]
   MetaNetX MNXR97862

50. Acyl-[acyl-carrier-protein] synthetase  (n-C16:1)
   Hexadecenoate (n-C16:1) + ATP + Acyl carrier protein → Cis-hexadec-9-enoyl-[acyl-carrier protein] (n-C16:1) + Diphosphate + AMP  (cytoplasm)
   Genes: G_AKP88834__46__1 [AKP88834.1]
   MetaNetX MNXR95143

51. Acyl-[acyl-carrier-protein] synthetase  (n-C18:1)
   Octadecenoate (n-C18:1) + ATP + Acyl carrier protein → Diphosphate + Cis-octadec-11-enoyl-[acyl-carrier protein] (n-C18:1) + AMP  (cytoplasm)
   Genes: G_AKP88834__46__1 [AKP88834.1]
   MetaNetX MNXR95144

52. Acyl-[acyl-carrier-protein] synthetase  (n-C10:0), EC 6.2.1.20
   Decanoate (n-C10:0) + ATP + Acyl carrier protein → Diphosphate + Decanoyl-ACP (n-C10:0ACP) + AMP  (cytoplasm)
   Genes: G_AKP89073__46__1 [AKP89073.1]
   MetaNetX MNXR95147

53. 3-oxoacyl-[acyl-carrier-protein] synthase (n-C12:0), EC 2.3.1.86
   H+ + Decanoyl-ACP (n-C10:0ACP) + Malonyl-[acyl-carrier protein] → 3-Oxododecanoyl-[acyl-carrier protein] + CO2 + Acyl carrier protein  (cytoplasm)
   Genes: G_AKP88835__46__1 [AKP88835.1]
   MetaNetX MNXR94955

54. 3-oxoacyl-[acyl-carrier-protein] reductase (n-C12:0), EC 2.3.1.86, 2.3.1.-, 2.3.1.85, 1.1.1.100
   H+ + NADPH + 3-Oxododecanoyl-[acyl-carrier protein] ⇌ NADP+ + (R)-3-Hydroxydodecanoyl-[acyl-carrier protein]  (cytoplasm)
   Genes: G_AKP88833__46__1 [AKP88833.1]
   KEGG R04964; MetaNetX MNXR94942

55. 3-hydroxyacyl-[acyl-carrier-protein] dehydratase (n-C12:0), EC 2.3.1.85, 4.2.1.58, 4.2.1.60, 2.3.1.86, 4.2.1.61, 4.2.1.59, 2.3.1.-
   (R)-3-Hydroxydodecanoyl-[acyl-carrier protein] → H2O + Trans-Dodec-2-enoyl-[acyl-carrier protein]  (cytoplasm)
   Genes: G_AKP90862__46__1 [AKP90862.1]
   KEGG R04965; MetaNetX MNXR94877

56. Enoyl-[acyl-carrier-protein] reductase (NADPH) (n-C12:0), EC 2.3.1.86
   H+ + Trans-Dodec-2-enoyl-[acyl-carrier protein] + NADPH → NADP+ + Dodecanoyl-ACP (n-C12:0ACP)  (cytoplasm)
   Genes: G_AKP91627__46__1 [AKP91627.1]
   MetaNetX MNXR97848

57. 3-oxoacyl-[acyl-carrier-protein] synthase (n-C14:0), EC 2.3.1.86
   H+ + Dodecanoyl-ACP (n-C12:0ACP) + Malonyl-[acyl-carrier protein] → 3-Oxotetradecanoyl-[acyl-carrier protein] + CO2 + Acyl carrier protein  (cytoplasm)
   Genes: G_AKP88835__46__1 [AKP88835.1]
   MetaNetX MNXR94957

58. 3-oxoacyl-[acyl-carrier-protein] reductase (n-C14:0), EC 2.3.1.86, 2.3.1.-, 2.3.1.85, 1.1.1.100
   H+ + NADPH + 3-Oxotetradecanoyl-[acyl-carrier protein] ⇌ NADP+ + (R)-3-Hydroxytetradecanoyl-[acyl-carrier protein]  (cytoplasm)
   Genes: G_AKP88833__46__1 [AKP88833.1]
   KEGG R04566; MetaNetX MNXR94944

59. 3-hydroxyacyl-[acyl-carrier-protein] dehydratase (n-C14:0), EC 2.3.1.85, 2.3.1.86, 4.2.1.61, 4.2.1.59, 2.3.1.-
   (R)-3-Hydroxytetradecanoyl-[acyl-carrier protein] → H2O + Trans-Tetradec-2-enoyl-[acyl-carrier protein]  (cytoplasm)
   Genes: G_AKP91210__46__1 [AKP91210.1] or G_AKP90862__46__1 [AKP90862.1]
   KEGG R04568; MetaNetX MNXR94879

60. Enoyl-[acyl-carrier-protein] reductase (NADH) (n-C14:0), EC 2.3.1.-
   H+ + Trans-Tetradec-2-enoyl-[acyl-carrier protein] + NADH → NAD+ + Myristoyl-ACP (n-C14:0ACP)  (cytoplasm)
   Genes: G_AKP91627__46__1 [AKP91627.1]
   MetaNetX MNXR97851

61. Enoyl-[acyl-carrier-protein] reductase (NADPH) (n-C14:0), EC 2.3.1.86
   H+ + Trans-Tetradec-2-enoyl-[acyl-carrier protein] + NADPH → NADP+ + Myristoyl-ACP (n-C14:0ACP)  (cytoplasm)
   Genes: G_AKP91627__46__1 [AKP91627.1]
   MetaNetX MNXR97852

62. Acyl-[acyl-carrier-protein] synthetase  (n-C8:0), EC 6.2.1.
   Octanoate (n-C8:0) + ATP + Acyl carrier protein → Diphosphate + Octanoyl-ACP (n-C8:0ACP) + AMP  (cytoplasm)
   Genes: G_AKP88834__46__1 [AKP88834.1] and G_AKP88093__46__1 [AKP88093.1]
   MetaNetX MNXR95148

63. 3-oxoacyl-[acyl-carrier-protein] synthase (n-C10:0), EC 2.3.1.86
   H+ + Octanoyl-ACP (n-C8:0ACP) + Malonyl-[acyl-carrier protein] → 3-Oxodecanoyl-[acyl-carrier protein] + CO2 + Acyl carrier protein  (cytoplasm)
   Genes: G_AKP88835__46__1 [AKP88835.1]
   MetaNetX MNXR94954

64. 3-oxoacyl-[acyl-carrier-protein] reductase (n-C10:0), EC 2.3.1.86, 2.3.1.-, 2.3.1.85, 1.1.1.100
   H+ + 3-Oxodecanoyl-[acyl-carrier protein] + NADPH ⇌ NADP+ + (R)-3-Hydroxydecanoyl-[acyl-carrier protein]  (cytoplasm)
   Genes: G_AKP88833__46__1 [AKP88833.1] or G_AKP91211__46__1 [AKP91211.1]
   KEGG R04534; MetaNetX MNXR94941

65. 3-hydroxyacyl-[acyl-carrier-protein] dehydratase (n-C10:0), EC 2.3.1.85, 4.2.1.58, 4.2.1.60, 2.3.1.86, 4.2.1.61, 4.2.1.59, 2.3.1.-
   (R)-3-Hydroxydecanoyl-[acyl-carrier protein] → Trans-Dec-2-enoyl-[acyl-carrier protein] + H2O  (cytoplasm)
   Genes: G_AKP91210__46__1 [AKP91210.1] or G_AKP90862__46__1 [AKP90862.1]
   KEGG R04535; MetaNetX MNXR94876

66. Enoyl-[acyl-carrier-protein] reductase (NADPH) (n-C10:0), EC 2.3.1.86
   H+ + Trans-Dec-2-enoyl-[acyl-carrier protein] + NADPH → NADP+ + Decanoyl-ACP (n-C10:0ACP)  (cytoplasm)
   Genes: G_AKP91627__46__1 [AKP91627.1]
   MetaNetX MNXR97846

67. Enoyl-[acyl-carrier-protein] reductase (NADH) (n-C10:0), EC 2.3.1.-
   H+ + Trans-Dec-2-enoyl-[acyl-carrier protein] + NADH → NAD+ + Decanoyl-ACP (n-C10:0ACP)  (cytoplasm)
   Genes: G_AKP91627__46__1 [AKP91627.1]
   MetaNetX MNXR97845

68. Acyl-[acyl-carrier-protein] synthetase  (n-C18:0), EC 6.2.1.20
   Octadecanoate (n-C18:0) + ATP + Acyl carrier protein → Diphosphate + Octadecanoyl-ACP (n-C18:0ACP) + AMP  (cytoplasm)
   Genes: G_AKP88834__46__1 [AKP88834.1]
   MetaNetX MNXR95145

69. Acyl-[acyl-carrier-protein] synthetase  (n-C12:0), EC 6.2.1.
   ATP + Dodecanoate (n-C12:0) + Acyl carrier protein → Diphosphate + Dodecanoyl-ACP (n-C12:0ACP) + AMP  (cytoplasm)
   Genes: G_AKP88834__46__1 [AKP88834.1]
   MetaNetX MNXR95146

70. Enoyl-[acyl-carrier-protein] reductase (NADH) (n-C12:0), EC 2.3.1.-
   H+ + Trans-Dodec-2-enoyl-[acyl-carrier protein] + NADH → NAD+ + Dodecanoyl-ACP (n-C12:0ACP)  (cytoplasm)
   Genes: G_AKP91627__46__1 [AKP91627.1]
   MetaNetX MNXR97847

71. Enoyl-[acyl-carrier-protein] reductase (NADPH) (n-C16:1), EC 1.3.1.10
   H+ + Trans-3-cis-9-palmitoleoyl-[acyl-carrier protein] + NADPH → Cis-hexadec-9-enoyl-[acyl-carrier protein] (n-C16:1) + NADP+  (cytoplasm)
   Genes: G_AKP91627__46__1 [AKP91627.1]
   MetaNetX MNXR97858

72. Fatty-acid-CoA ligase (octadecanoate transport via vectoral Co-A coupling)
   H+ [periplasm] + ATP [cytoplasm] + Octadecanoate (n-C18:0) [periplasm] + CoA [cytoplasm] → H+ [cytoplasm] + Diphosphate [cytoplasm] + Stearoyl-CoA (n-C18:0CoA) [cytoplasm] + AMP [cytoplasm]
   Genes: G_AKP88362__46__1 [AKP88362.1] or G_AKP88427__46__1 [AKP88427.1] or G_AKP88490__46__1 [AKP88490.1] or G_AKP91072__46__1 [AKP91072.1] or G_AKP91058__46__1 [AKP91058.1] or G_AKP90657__46__1 [AKP90657.1] or G_AKP90518__46__1 [AKP90518.1] or G_AKP89945__46__1 [AKP89945.1] or G_AKP89716__46__1 [AKP89716.1] or G_AKP89643__46__1 [AKP89643.1] or G_AKP89390__46__1 [AKP89390.1] or G_AKP89390__46__1 [AKP89390.1] or G_AKP91535__46__1 [AKP91535.1] or G_AKP92361__46__1 [AKP92361.1] or G_AKP92512__46__1 [AKP92512.1]
   Rhea 51723, 51720; MetaNetX MNXR99167

73. Fatty-acid-CoA thioesterase (octadecanoate), EC 3.1.2.2
   H2O + Stearoyl-CoA (n-C18:0CoA) → H+ + Octadecanoate (n-C18:0) + CoA  (cytoplasm)
   Genes: G_AKP88420__46__1 [AKP88420.1]
   Rhea 30142, 30140; KEGG R08174; MetaNetX MNXR99133

74. Undecaprenyl-diphosphatase
   Undecaprenyl diphosphate + H2O → H+ + Phosphate + Undecaprenyl phosphate  (cytoplasm)
   Genes: G_AKP91733__46__1 [AKP91733.1] or G_AKP89602__46__1 [AKP89602.1]
   Rhea 17069, 17070; MetaNetX MNXR105042

75. Undecaprenyl-diphosphatase (periplasm)
   Undecaprenyl diphosphate + H2O → H+ + Undecaprenyl phosphate + Phosphate  (periplasm)
   Genes: G_AKP91733__46__1 [AKP91733.1] or G_AKP89602__46__1 [AKP89602.1]
   Rhea 17069, 17070; MetaNetX MNXR105042

76. Fatty-acid-CoA ligase (octanoate transport via vectoral Co-A coupling)
   H+ [periplasm] + ATP [cytoplasm] + Octanoate (n-C8:0) [periplasm] + CoA [cytoplasm] → H+ [cytoplasm] + Octanoyl-CoA (n-C8:0CoA) [cytoplasm] + Diphosphate [cytoplasm] + AMP [cytoplasm]
   Genes: G_AKP91535__46__1 [AKP91535.1] or G_AKP89643__46__1 [AKP89643.1]
   Rhea 51824, 51825; MetaNetX MNXR99206

77. Fatty-acid-CoA ligase (hexanoate transport via vectoral Co-A coupling)
   H+ [periplasm] + ATP [cytoplasm] + Hexanoate (n-C6:0) [periplasm] + CoA [cytoplasm] → H+ [cytoplasm] + Diphosphate [cytoplasm] + Hexanoyl-CoA (n-C6:0CoA) [cytoplasm] + AMP [cytoplasm]
   Genes: G_AKP91535__46__1 [AKP91535.1] or G_AKP89643__46__1 [AKP89643.1]
   MetaNetX MNXR99204

78. Fatty-acid-CoA ligase (decanoate transport via vectoral Co-A coupling)
   H+ [periplasm] + ATP [cytoplasm] + CoA [cytoplasm] + Decanoate (n-C10:0) [periplasm] → H+ [cytoplasm] + Diphosphate [cytoplasm] + Decanoyl-CoA (n-C10:0CoA) [cytoplasm] + AMP [cytoplasm]
   Genes: G_AKP91535__46__1 [AKP91535.1] or G_AKP89643__46__1 [AKP89643.1]
   MetaNetX MNXR99142

79. Fatty-acid-CoA thioesterase (decanoate), EC 3.1.2.2
   H2O + Decanoyl-CoA (n-C10:0CoA) → Decanoate (n-C10:0) + H+ + CoA  (cytoplasm)
   Genes: G_AKP90272__46__1 [AKP90272.1]
   MetaNetX MNXR99127

80. Fatty-acid-CoA ligase (dodecanoate transport via vectoral Co-A coupling)
   H+ [periplasm] + ATP [cytoplasm] + Dodecanoate (n-C12:0) [periplasm] + CoA [cytoplasm] → H+ [cytoplasm] + Dodecanoyl-CoA (n-C12:0CoA) [cytoplasm] + Diphosphate [cytoplasm] + AMP [cytoplasm]
   Genes: G_AKP91535__46__1 [AKP91535.1] or G_AKP89643__46__1 [AKP89643.1]
   MetaNetX MNXR99144

81. Fatty-acid-CoA thioesterase (dodecanoate), EC 3.1.2.2
   Dodecanoyl-CoA (n-C12:0CoA) + H2O → H+ + Dodecanoate (n-C12:0) + CoA  (cytoplasm)
   MetaNetX MNXR99128

82. D-alanine-D-alanine ligase (reversible), EC 6.3.2.4
   ATP + 2 D-Alanine ⇌ H+ + ADP + Phosphate + D-Alanyl-D-alanine  (cytoplasm)
   Genes: G_AKP88340__46__1 [AKP88340.1]
   Rhea 11226, 11224; KEGG R01150; MetaNetX MNXR95678

83. Fatty-acid-CoA ligase (octadecenoate transport via vectoral Co-A coupling)
   Octadecenoate (n-C18:1) [periplasm] + H+ [periplasm] + ATP [cytoplasm] + CoA [cytoplasm] → H+ [cytoplasm] + Octadecenoyl-CoA (n-C18:1CoA) [cytoplasm] + Diphosphate [cytoplasm] + AMP [cytoplasm]
   Genes: G_AKP91535__46__1 [AKP91535.1] or G_AKP89643__46__1 [AKP89643.1]
   MetaNetX MNXR99173

84. Fatty-acid-CoA ligase (tetradecenoate transport via vectoral Co-A coupling)
   H+ [periplasm] + ATP [cytoplasm] + Tetradecenoate (n-C14:1) [periplasm] + CoA [cytoplasm] → H+ [cytoplasm] + Tetradecenoyl-CoA (n-C14:1CoA) [cytoplasm] + Diphosphate [cytoplasm] + AMP [cytoplasm]
   Genes: G_AKP91535__46__1 [AKP91535.1] or G_AKP89643__46__1 [AKP89643.1]
   MetaNetX MNXR99149

85. Fatty-acid-CoA ligase (hexadecenoate transport via vectoral Co-A coupling)
   H+ [periplasm] + ATP [cytoplasm] + CoA [cytoplasm] + Hexadecenoate (n-C16:1) [periplasm] → H+ [cytoplasm] + Hexadecenoyl-CoA (n-C16:1CoA) [cytoplasm] + Diphosphate [cytoplasm] + AMP [cytoplasm]
   Genes: G_AKP91535__46__1 [AKP91535.1] or G_AKP89643__46__1 [AKP89643.1]
   MetaNetX MNXR99158

86. Fatty-acid-CoA thioesterase (hexadecenoate)
   Hexadecenoyl-CoA (n-C16:1CoA) + H2O → H+ + Hexadecenoate (n-C16:1) + CoA  (cytoplasm)
   Genes: G_AKP87869__46__1 [AKP87869.1]
   MetaNetX MNXR99132

87. 3-oxoacyl-[acyl-carrier-protein] synthase (n-C12:1), EC 2.3.1.41
   H+ + Malonyl-[acyl-carrier protein] + Cis-dec-3-enoyl-[acyl-carrier protein] (n-C10:1) → 3-oxo-cis-dodec-5-enoyl-[acyl-carrier protein] + CO2 + Acyl carrier protein  (cytoplasm)
   Genes: G_AKP91212__46__1 [AKP91212.1] or G_AKP91209__46__1 [AKP91209.1] or G_AKP92633__46__1 [AKP92633.1]
   MetaNetX MNXR94956

88. 3-oxoacyl-[acyl-carrier-protein] reductase (n-C12:1), EC 1.1.1.100
   3-oxo-cis-dodec-5-enoyl-[acyl-carrier protein] + H+ + NADPH → NADP+ + (R)-3-hydroxy-cis-dodec-5-enoyl-[acyl-carrier protein]  (cytoplasm)
   Genes: G_AKP88833__46__1 [AKP88833.1] or G_AKP91211__46__1 [AKP91211.1]
   MetaNetX MNXR94943

89. 3-hydroxyacyl-[acyl-carrier-protein] dehydratase (n-C12:1), EC 4.2.1.61
   (R)-3-hydroxy-cis-dodec-5-enoyl-[acyl-carrier protein] → Trans-3-cis-5-dodecenoyl-[acyl-carrier protein] + H2O  (cytoplasm)
   Genes: G_AKP90862__46__1 [AKP90862.1]
   MetaNetX MNXR94878

90. Enoyl-[acyl-carrier-protein] reductase (NADPH) (n-C12:1), EC 1.3.1.10
   H+ + Trans-3-cis-5-dodecenoyl-[acyl-carrier protein] + NADPH → NADP+ + Cis-dodec-5-enoyl-[acyl-carrier protein] (n-C12:1)  (cytoplasm)
   Genes: G_AKP91627__46__1 [AKP91627.1]
   MetaNetX MNXR97850

91. 3-oxoacyl-[acyl-carrier-protein] synthase (n-C14:1), EC 2.3.1.41
   H+ + Cis-dodec-5-enoyl-[acyl-carrier protein] (n-C12:1) + Malonyl-[acyl-carrier protein] → CO2 + 3-oxo-cis-myristol-7-eoyl-[acyl-carrier protein] + Acyl carrier protein  (cytoplasm)
   Genes: G_AKP91212__46__1 [AKP91212.1] or G_AKP91209__46__1 [AKP91209.1] or G_AKP92633__46__1 [AKP92633.1]
   MetaNetX MNXR94958

92. 3-oxoacyl-[acyl-carrier-protein] reductase (n-C14:1), EC 1.1.1.100
   H+ + NADPH + 3-oxo-cis-myristol-7-eoyl-[acyl-carrier protein] → NADP+ + (R)-3-hydroxy-cis-myristol-7-eoyl-[acyl-carrier protein]  (cytoplasm)
   Genes: G_AKP88833__46__1 [AKP88833.1] or G_AKP91211__46__1 [AKP91211.1]
   MetaNetX MNXR94945

93. 3-hydroxyacyl-[acyl-carrier-protein] dehydratase (n-C14:1), EC 4.2.1.61
   (R)-3-hydroxy-cis-myristol-7-eoyl-[acyl-carrier protein] → Trans-3-cis-7-myristoleoyl-[acyl-carrier protein] + H2O  (cytoplasm)
   Genes: G_AKP90862__46__1 [AKP90862.1]
   MetaNetX MNXR94880

94. Enoyl-[acyl-carrier-protein] reductase (NADPH) (n-C14:1), EC 1.3.1.10
   H+ + Trans-3-cis-7-myristoleoyl-[acyl-carrier protein] + NADPH → Cis-tetradec-7-enoyl-[acyl-carrier protein] (n-C14:1) + NADP+  (cytoplasm)
   Genes: G_AKP91627__46__1 [AKP91627.1]
   MetaNetX MNXR97854

95. Enoyl-[acyl-carrier-protein] reductase (NADH) (n-C14:1), EC 1.3.1.9
   H+ + Trans-3-cis-7-myristoleoyl-[acyl-carrier protein] + NADH → NAD+ + Cis-tetradec-7-enoyl-[acyl-carrier protein] (n-C14:1)  (cytoplasm)
   Genes: G_AKP88252__46__1 [AKP88252.1] or G_AKP90279__46__1 [AKP90279.1] or G_AKP91627__46__1 [AKP91627.1]
   MetaNetX MNXR97853

96. Enoyl-[acyl-carrier-protein] reductase (NADH) (n-C12:1), EC 1.3.1.9
   H+ + Trans-3-cis-5-dodecenoyl-[acyl-carrier protein] + NADH → NAD+ + Cis-dodec-5-enoyl-[acyl-carrier protein] (n-C12:1)  (cytoplasm)
   Genes: G_AKP88252__46__1 [AKP88252.1] or G_AKP90279__46__1 [AKP90279.1] or G_AKP91627__46__1 [AKP91627.1]
   MetaNetX MNXR97849

97. 3-oxoacyl-[acyl-carrier-protein] reductase (n-C4:0), EC 1.1.1.100
   H+ + Acetoacetyl-ACP + NADPH ⇌ NADP+ + (3R)-3-Hydroxyacyl-[acyl-carrier protein]  (cytoplasm)
   Genes: G_AKP88833__46__1 [AKP88833.1] or G_AKP91211__46__1 [AKP91211.1]
   MetaNetX MNXR94950

98. 3-hydroxyacyl-[acyl-carrier-protein] dehydratase (n-C4:0), EC 4.2.1.58
   (3R)-3-Hydroxyacyl-[acyl-carrier protein] → H2O + But-2-enoyl-[acyl-carrier protein]  (cytoplasm)
   Genes: G_AKP90862__46__1 [AKP90862.1]
   MetaNetX MNXR94885

99. Enoyl-[acyl-carrier-protein] reductase (NADPH) (n-C4:0), EC 2.3.1.86
   H+ + NADPH + But-2-enoyl-[acyl-carrier protein] → Butyryl-ACP (n-C4:0ACP) + NADP+  (cytoplasm)
   Genes: G_AKP91627__46__1 [AKP91627.1]
   MetaNetX MNXR97864

100. 3-oxoacyl-[acyl-carrier-protein] synthase (n-C6:0), EC 2.3.1.86
   H+ + Butyryl-ACP (n-C4:0ACP) + Malonyl-[acyl-carrier protein] → 3-Oxohexanoyl-[acyl-carrier protein] + CO2 + Acyl carrier protein  (cytoplasm)
   Genes: G_AKP88835__46__1 [AKP88835.1]
   MetaNetX MNXR94963

101. 3-oxoacyl-[acyl-carrier-protein] reductase (n-C6:0), EC 2.3.1.86, 2.3.1.-, 2.3.1.85, 1.1.1.100
   3-Oxohexanoyl-[acyl-carrier protein] + H+ + NADPH ⇌ NADP+ + (R)-3-Hydroxyhexanoyl-[acyl-carrier protein]  (cytoplasm)
   Genes: G_AKP88833__46__1 [AKP88833.1] or G_AKP91211__46__1 [AKP91211.1]
   KEGG R04953; MetaNetX MNXR94952

102. 3-hydroxyacyl-[acyl-carrier-protein] dehydratase (n-C6:0), EC 2.3.1.85, 4.2.1.58, 2.3.1.86, 4.2.1.59, 2.3.1.-
   (R)-3-Hydroxyhexanoyl-[acyl-carrier protein] → Trans-Hex-2-enoyl-[acyl-carrier protein] + H2O  (cytoplasm)
   Genes: G_AKP91210__46__1 [AKP91210.1] or G_AKP90862__46__1 [AKP90862.1]
   KEGG R04954; MetaNetX MNXR94887

103. Enoyl-[acyl-carrier-protein] reductase (NADPH) (n-C6:0), EC 2.3.1.86
   H+ + Trans-Hex-2-enoyl-[acyl-carrier protein] + NADPH → Hexanoyl-ACP (n-C6:0ACP) + NADP+  (cytoplasm)
   Genes: G_AKP91627__46__1 [AKP91627.1]
   MetaNetX MNXR97866

104. 3-oxoacyl-[acyl-carrier-protein] synthase (n-C8:0), EC 2.3.1.86
   H+ + Hexanoyl-ACP (n-C6:0ACP) + Malonyl-[acyl-carrier protein] → CO2 + 3-Oxooctanoyl-[acyl-carrier protein] + Acyl carrier protein  (cytoplasm)
   Genes: G_AKP88835__46__1 [AKP88835.1]
   MetaNetX MNXR94964

105. 3-oxoacyl-[acyl-carrier-protein] reductase (n-C8:0), EC 2.3.1.86, 2.3.1.-, 2.3.1.85, 1.1.1.100
   H+ + NADPH + 3-Oxooctanoyl-[acyl-carrier protein] ⇌ (R)-3-Hydroxyoctanoyl-[acyl-carrier protein] + NADP+  (cytoplasm)
   Genes: G_AKP88833__46__1 [AKP88833.1] or G_AKP91211__46__1 [AKP91211.1]
   KEGG R04536; MetaNetX MNXR94953

106. 3-hydroxyacyl-[acyl-carrier-protein] dehydratase (n-C8:0), EC 2.3.1.85, 4.2.1.58, 2.3.1.86, 4.2.1.61, 4.2.1.59, 2.3.1.-
   (R)-3-Hydroxyoctanoyl-[acyl-carrier protein] → Trans-Oct-2-enoyl-[acyl-carrier protein] + H2O  (cytoplasm)
   Genes: G_AKP90862__46__1 [AKP90862.1]
   KEGG R04537; MetaNetX MNXR94888

107. Enoyl-[acyl-carrier-protein] reductase (NADPH) (n-C8:0), EC 2.3.1.86
   H+ + Trans-Oct-2-enoyl-[acyl-carrier protein] + NADPH → NADP+ + Octanoyl-ACP (n-C8:0ACP)  (cytoplasm)
   Genes: G_AKP91627__46__1 [AKP91627.1]
   MetaNetX MNXR97868

108. Enoyl-[acyl-carrier-protein] reductase (NADH) (n-C8:0), EC 2.3.1.-
   H+ + Trans-Oct-2-enoyl-[acyl-carrier protein] + NADH → NAD+ + Octanoyl-ACP (n-C8:0ACP)  (cytoplasm)
   Genes: G_AKP91627__46__1 [AKP91627.1]
   MetaNetX MNXR97867

109. Enoyl-[acyl-carrier-protein] reductase (NADH) (n-C6:0), EC 2.3.1.-
   H+ + Trans-Hex-2-enoyl-[acyl-carrier protein] + NADH → Hexanoyl-ACP (n-C6:0ACP) + NAD+  (cytoplasm)
   Genes: G_AKP91627__46__1 [AKP91627.1]
   MetaNetX MNXR97865

110. Enoyl-[acyl-carrier-protein] reductase (NADH) (n-C4:0), EC 2.3.1.-
   H+ + But-2-enoyl-[acyl-carrier protein] + NADH → NAD+ + Butyryl-ACP (n-C4:0ACP)  (cytoplasm)
   Genes: G_AKP91627__46__1 [AKP91627.1]
   MetaNetX MNXR97863

111. ?-D-xyloside xylohydrolase
   Isoprimeverose + H2O → D-Glucose + D-Xylose  (cytoplasm)
   Genes: G_AKP88365__46__1 [AKP88365.1]

112. Glucose-1-phosphate thymidylyltransferase, EC 2.7.7.24
   H+ + DTTP + D-Glucose 1-phosphate → Diphosphate + DTDPglucose  (cytoplasm)
   Genes: G_AKP88399__46__1 [AKP88399.1]
   Rhea 15226, 15227; KEGG R02328; MetaNetX MNXR99846

113. DTDPglucose 4,6-dehydratase, EC 4.2.1.46
   DTDPglucose → DTDP-4-dehydro-6-deoxy-D-glucose + H2O  (cytoplasm)
   Genes: G_AKP92593__46__1 [AKP92593.1]
   Rhea 17221, 17222; KEGG R06513; MetaNetX MNXR104761

114. DTDP-4-dehydrorhamnose reductase, EC 1.1.1.133
   H+ + NADPH + DTDP-4-dehydro-6-deoxy-L-mannose → NADP+ + DTDP-L-rhamnose  (cytoplasm)
   Genes: G_AKP91286__46__1 [AKP91286.1]
   Rhea 21796, 21797; KEGG R02777; MetaNetX MNXR104760

Genes: G_AKP91492__46__1, G_AKP87784__46__1, G_AKP90040__46__1, G_AKP87738__46__1, G_AKP88977__46__1, G_AKP89663__46__1, G_AKP88834__46__1, G_AKP88335__46__1, G_AKP88338__46__1, G_AKP88539__46__1, G_AKP90547__46__1, G_AKP88334__46__1, G_AKP88339__46__1, G_AKP89664__46__1, G_AKP87789__46__1, G_AKP89666__46__1, G_AKP88363__46__1, G_AKP89600__46__1, G_AKP87786__46__1, G_AKP90349__46__1, G_AKP92064__46__1, G_AKP92065__46__1, G_AKP88362__46__1, G_AKP88427__46__1, G_AKP88490__46__1, G_AKP91072__46__1, G_AKP91058__46__1, G_AKP90657__46__1, G_AKP90518__46__1, G_AKP89945__46__1, G_AKP89716__46__1, G_AKP89643__46__1, G_AKP89390__46__1, G_AKP91535__46__1, G_AKP92361__46__1, G_AKP92512__46__1, G_AKP91733__46__1, G_AKP89602__46__1, G_AKP87869__46__1, G_AKP88340__46__1, G_AKP89073__46__1, G_AKP88093__46__1, G_AKP91212__46__1, G_AKP91209__46__1, G_AKP92633__46__1, G_AKP91627__46__1, G_AKP88252__46__1, G_AKP90279__46__1, G_AKP88833__46__1, G_AKP91211__46__1, G_AKP90862__46__1, G_AKP89360__46__1, G_AKP91628__46__1, G_AKP88835__46__1, G_AKP91210__46__1, G_AKP88365__46__1, G_AKP89668__46__1, G_AKP90272__46__1, G_AKP88336__46__1, G_AKP88572__46__1, G_AKP91700__46__1, G_AKP88399__46__1, G_AKP91286__46__1, G_AKP89667__46__1, G_AKP88420__46__1, G_AKP92593__46__1